Butanoate metabolism in Homo sapiens
Subsystem of blankName (saracardoso/Metabolic_Models), a genome-scale metabolic model of Homo sapiens. It holds 7 reactions and 18 genes.

1. MAR01436, EC 6.2.1.16
   acetoacetate + ATP + CoA → acetoacetyl-CoA + AMP + PPi  (cytosol)
   Genes: AACS
   Evidence: PMID 4073493
   Rhea 16118, 16117; KEGG R01357; MetaNetX MNXR95136

2. MAR01434, EC 2.3.1.9
   acetoacetyl-CoA + CoA ⇌ 2 acetyl-CoA  (cytosol)
   Genes: ACAT2
   Evidence: PMID 10064897, 10806397, 1121274, 11330060, 15733928, 1679347, 16927236, 17236799, 1735445, 1979337, 3194209, 6131897, 6378901, 7911016, 8241273
   Rhea 21039, 21036; KEGG R00238; MetaNetX MNXR95194

3. MAR03163, EC 1.3.99.3
   butyryl-CoA + FAD → crotonyl-CoA + FADH2  (mitochondria)
   Genes: ACAD10 or ACADM or ACADS or ACAD8 or ACAD9 or ACADSB or ACAD11
   Evidence: PMID 13295225, 3597357
   KEGG R01175; MetaNetX MNXR95302 Closed in the default model.

4. MAR07709, EC 4.2.1.55
   (R)-3-hydroxybutanoyl-CoA ⇌ crotonyl-CoA + H2O  (mitochondria)
   Genes: ECHDC2
   KEGG R03027; MetaNetX MNXR107898, MNXR94890

5. MAR04461, EC 1.1.1.30
   (R)-3-hydroxybutanoate + NAD+ ⇌ acetoacetate + H+ + NADH  (mitochondria)
   Genes: BDH1 or BDH2
   Evidence: PMID 1639787, 3355176, 3705199, 475768, 719045, 7686368, 8608144, 8679568
   Rhea 20524, 20521; KEGG R01361; MetaNetX MNXR96232

6. MAR04604, EC 2.3.3.10
   acetoacetyl-CoA + acetyl-CoA + H2O → CoA + H+ + HMG-CoA  (peroxisome)
   Genes: HMGCS1
   Evidence: PMID 11087424, 11108725, 1358203, 7893153
   KEGG R01978; MetaNetX MNXR100660, MNXR107257

7. MAR05351, EC 1.1.1.27
   2-hydroxybutyrate + NAD+ ⇌ 2-oxobutyrate + H+ + NADH  (cytosol)
   Genes: LDHB or UEVLD or LDHC or LDHAL6A or LDHAL6B
   KEGG R01000; MetaNetX MNXR94796

Genes: ACAT2, AACS, ACAD10, ACADM, ACADS, ACAD8, ACAD9, ACADSB, ACAD11, BDH1, BDH2, HMGCS1, LDHB, UEVLD, LDHC, LDHAL6A, LDHAL6B, ECHDC2